bin78.mdl (vicru93/Community-scale-metabolic-modelling-in-AD): Alanine, aspartate and glutamate metabolism
Organism: an organism or community that the file does not name
13 reactions and 44 genes.
The model file names no subsystems; reactions are grouped by the subsystem or pathway that their identifiers have in BiGG, VMH, KEGG or MetaCyc, so a group may be only a fragment of its pathway.

1. Carbon-dioxide:ammonia ligase (ADP-forming,carbamate-phosphorylating) (rxn00113_c0), EC 6.3.4.16
   H2O + 2 ATP + CO2 + NH3 -> 2 ADP + Phosphate + 3 H+ + Carbamoylphosphate  (cytosol)
   Genes: bin78.fa_assembly.RAST.CDS.710 and bin78.fa_assembly.RAST.CDS.710_mRNA

2. L-Alanine:NAD+ oxidoreductase (deaminating) (rxn00278_c0), EC 1.4.1.1
   H2O + NAD + L-Alanine <-> NADH + NH3 + Pyruvate + H+  (cytosol)
   Genes: bin78.fa_assembly.RAST.CDS.619 and bin78.fa_assembly.RAST.CDS.619_mRNA

3. 2-(Nomega-L-arginino)succinate arginine-lyase (fumarate-forming) (rxn00802_c0), EC 4.3.2.1
   L-Argininosuccinate <-> L-Arginine + Fumarate  (cytosol)
   Genes: bin78.fa_assembly.RAST.CDS.1543 and bin78.fa_assembly.RAST.CDS.1543_mRNA

4. L-glutamine:D-fructose-6-phosphate isomerase (deaminating) (rxn00555_c0), EC 2.6.1.16
   L-Glutamine + D-fructose-6-phosphate <-> L-Glutamate + D-Glucosamine phosphate  (cytosol)
   Genes: bin78.fa_assembly.RAST.CDS.1123 and bin78.fa_assembly.RAST.CDS.1123_mRNA

5. L-Glutamate:NAD+ oxidoreductase (deaminating) (rxn00182_c0), EC 1.4.1.3, 1.4.1.2, 1.4.1.4
   H2O + NAD + L-Glutamate <-> NADH + NH3 + 2-Oxoglutarate + H+  (cytosol)
   Genes: bin78.fa_assembly.RAST.CDS.1301

6. L-Glutamate:NADP+ oxidoreductase (deaminating) (rxn00184_c0), EC 1.4.1.3, 1.4.1.4
   H2O + NADP + L-Glutamate <-> NADPH + NH3 + 2-Oxoglutarate + H+  (cytosol)
   Genes: bin78.fa_assembly.RAST.CDS.1301

7. L-Aspartate:2-oxoglutarate aminotransferase (rxn00260_c0), EC 2.6.1.1
   2-Oxoglutarate + L-Aspartate <-> L-Glutamate + Oxaloacetate  (cytosol)
   Genes: (bin78.fa_assembly.RAST.CDS.1679 and bin78.fa_assembly.RAST.CDS.543_mRNA and bin78.fa_assembly.RAST.CDS.1697 and bin78.fa_assembly.RAST.CDS.1747_mRNA and bin78.fa_assembly.RAST.CDS.1837_mRNA and bin78.fa_assembly.RAST.CDS.1679_mRNA and bin78.fa_assembly.RAST.CDS.1529_mRNA and bin78.fa_assembly.RAST.CDS.1747 and bin78.fa_assembly.RAST.CDS.1529 and bin78.fa_assembly.RAST.CDS.543 and bin78.fa_assembly.RAST.CDS.1462_mRNA and bin78.fa_assembly.RAST.CDS.1462 and bin78.fa_assembly.RAST.CDS.1837) or bin78.fa_assembly.RAST.CDS.1697 or (bin78.fa_assembly.RAST.CDS.1445 and bin78.fa_assembly.RAST.CDS.1445_mRNA)

8. L-Glutamate:ammonia ligase (ADP-forming) (rxn00187_c0), EC 6.3.1.2
   ATP + NH3 + L-Glutamate -> ADP + Phosphate + L-Glutamine + H+  (cytosol)
   Genes: (bin78.fa_assembly.RAST.CDS.1132_mRNA and bin78.fa_assembly.RAST.CDS.1132) or (bin78.fa_assembly.RAST.CDS.1889 and bin78.fa_assembly.RAST.CDS.1889_mRNA)

9. L-Glutamine amidohydrolase (rxn00189_c0), EC 3.5.1.38, 6.3.5.5, 3.5.1.2, 6.3.5.4
   H2O + L-Glutamine -> NH3 + L-Glutamate  (cytosol)
   Genes: bin78.fa_assembly.RAST.CDS.674_mRNA and bin78.fa_assembly.RAST.CDS.1393_mRNA and bin78.fa_assembly.RAST.CDS.675_mRNA and bin78.fa_assembly.RAST.CDS.675 and bin78.fa_assembly.RAST.CDS.1393 and bin78.fa_assembly.RAST.CDS.674

10. aspartate racemase (rxn00348_c0), EC 5.1.1.13
   L-Aspartate <-> D-Aspartate  (cytosol)
   Genes: bin78.fa_assembly.RAST.CDS.811 and bin78.fa_assembly.RAST.CDS.621_mRNA and bin78.fa_assembly.RAST.CDS.811_mRNA and bin78.fa_assembly.RAST.CDS.621

11. L-Citrulline:L-aspartate ligase (AMP-forming) (rxn01434_c0), EC 6.3.4.5
   ATP + L-Aspartate + Citrulline -> PPi + AMP + 2 H+ + L-Argininosuccinate  (cytosol)
   Genes: bin78.fa_assembly.RAST.CDS.1471 and bin78.fa_assembly.RAST.CDS.1471_mRNA

12. L-Asparagine amidohydrolase (rxn00342_c0), EC 3.5.1.1, 3.5.1.38
   H2O + L-Asparagine -> NH3 + L-Aspartate  (cytosol)
   Genes: (bin78.fa_assembly.RAST.CDS.1732 and bin78.fa_assembly.RAST.CDS.1732_mRNA) or (bin78.fa_assembly.RAST.CDS.1960_mRNA and bin78.fa_assembly.RAST.CDS.1960)

13. L-Aspartate:ammonia ligase (AMP-forming) (rxn00340_c0), EC 6.3.1.1, 6.3.5.4
   ATP + NH3 + L-Aspartate -> PPi + AMP + 2 H+ + L-Asparagine  (cytosol)